1952582.0 (lanl/friendlyNets): Terpenoid backbone biosynthesis
Organism: Porphyromonadaceae bacterium UBA4702
13 reactions and 7 genes.
The model file names no subsystems; reactions are grouped by the subsystem or pathway that their identifiers have in BiGG, VMH, KEGG or MetaCyc, so a group may be only a fragment of its pathway.

1. 1-Deoxy-D-xylulose-5-phosphate isomeroreductase, EC 1.1.1.267
   2-C-methyl-D-erythritol4-phosphate + NADP ⇌ NADPH + H+ + 1-deoxy-D-xylulose5-phosphate  (cytosol)
   Genes: MCI5626315.1

2. CTP: 2-C-Methyl-D-erythritol 4-phosphate cytidylyltransferase, EC 2.7.7.60
   CTP + 2-C-methyl-D-erythritol4-phosphate → PPi + 4--cytidine5-diphospho-2-C-methyl-D-erythritol  (cytosol)
   Genes: MCI5627379.1

3. ATP:4-(Cytidine 5'-diphospho)-2-C-methyl-D-erythritol 2-phosphotransferase, EC 2.7.1.148
   4--cytidine5-diphospho-2-C-methyl-D-erythritol + ATP → ADP + H+ + 2-phospho-4--cytidine5-diphospho-2-C-methyl-D-erythritol  (cytosol)
   Genes: MCI5626070.1

4. 2-Phospho-4-(cytidine 5'-diphospho)-2-C-methyl-D-erythritol CMP-lyase (cyclizing), EC 4.6.1.12
   2-phospho-4--cytidine5-diphospho-2-C-methyl-D-erythritol ⇌ 2-C-methyl-D-erythritol2-4-cyclodiphosphate + CMP  (cytosol)
   Genes: MCI5627767.1

5. (E)-4-hydroxy-3-methylbut-2-en-1-yl-diphosphate:oxidized ferredoxinoxidoreductase (hydrating), EC 1.17.7.1
   2 H+ + 2-C-methyl-D-erythritol2-4-cyclodiphosphate + 2 Reducedferredoxin → H2O + 1-Hydroxy-2-methyl-2-butenyl 4-diphosphate + 2 Oxidizedferredoxin  (cytosol)

6. 1-hydroxy-2-methyl-2-(E)-butenyl 4-diphosphate reductase (dmpp), EC 1.17.1.2
   1-Hydroxy-2-methyl-2-butenyl 4-diphosphate + NADH + H+ → H2O + NAD + DMAPP  (cytosol)
   Genes: MCI5626283.1

7. Isopentenyl-diphosphate delta3-delta2-isomerase, EC 5.3.3.2
   Isopentenyldiphosphate ⇌ DMAPP  (cytosol)
   Genes: MCI5626205.1

8. Dimethylallyl-diphosphate:isopentenyl-diphosphate, EC 2.5.1.1
   Isopentenyldiphosphate + DMAPP → Geranyldiphosphate + PPi + H+  (cytosol)

9. Geranyl-diphosphate:isopentenyl-diphosphate geranyltrans-transferase, EC 2.5.1.10
   Isopentenyldiphosphate + Geranyldiphosphate → PPi + H+ + Farnesyldiphosphate  (cytosol)

10. trans,trans-Farnesyl-diphosphate:isopentenyl-diphosphate farnesyltranstransferase, EC 2.5.1.29
   Isopentenyldiphosphate + Farnesyldiphosphate → Geranylgeranyl diphosphate + PPi + H+  (cytosol)
   Genes: MCI5627431.1

11. (2E,6E)-farnesyl-diphosphate:isopentenyl-diphosphate farnesyltranstransferase (adding 4 isopentenyl units), EC 2.5.1.30
   4 Isopentenyldiphosphate + Farnesyldiphosphate → 4 PPi + 4 H+ + all-trans-Heptaprenyl diphosphate  (cytosol)

12. isopentenyl-diphosphate:NAD(P)+ oxidoreductase, EC 1.17.1.2
   NADPH + H+ + 1-Hydroxy-2-methyl-2-butenyl 4-diphosphate → H2O + NADP + Isopentenyldiphosphate  (cytosol)
   Genes: MCI5626283.1

13. (2E,6E)-farnesyl-diphosphate:isopentenyl-diphosphate cistransferase (adding 8 isopentenyl units), EC 2.5.1.31
   7 Isopentenyldiphosphate + trans,trans,cis-Geranylgeranyl diphosphate → 7 PPi + 7 H+ + Bactoprenyl diphosphate  (cytosol)